Vitamin B6 metabolism in Corynebacterium aurimucosum (strain ATCC 700975 / DSM 44827 / CN-1)
Subsystem of Path2Models BMID000000141198, a genome-scale metabolic model of Corynebacterium aurimucosum (strain ATCC 700975 / DSM 44827 / CN-1). It holds 16 reactions and 9 genes.
The model assigns no subsystems; reactions are grouped by the KEGG pathway of their KEGG reaction, so a group may be only a fragment of its pathway. Arrows are two-way because the pipeline did not curate directions.

reaction | equation | compartment | EC | gene rule | PMID
MNXR4534_i: ATP:pyridoxal 5'-phosphotransferase | H(+) + pyridoxamine 5'-phosphate(1-) + ADP <-> ATP + pyridoxaminium(1+) | intracellular | 2.7.1.35 | pdxY [cauri_1805] or MetaCyc_GMCS_1602_MONOMER | -
MNXR3064_i: pyridoxamine-5'-phosphate phosphohydrolase | H2O + pyridoxamine 5'-phosphate(1-) <-> pyridoxaminium(1+) + phosphate | intracellular | 3.1.3.74 | pdxY [cauri_1805] | -
MNXR4539_i: ATP:pyridoxine 5'-phosphotransferase | H(+) + pyridoxine 5'-phosphate(2-) + ADP <-> ATP + pyridoxine | intracellular | 2.7.1.-, 2.7.1.35 | pdxY [cauri_1805] or MetaCyc_GMCS_1602_MONOMER | -
MNXR4141_i: pyridoxine-5'-phosphate phosphohydrolase | H2O + pyridoxine 5'-phosphate(2-) <-> pyridoxine + phosphate | intracellular | 3.1.3.74 | pdxY [cauri_1805] | -
MNXR60406_i: R07406 | 2 H(+) + (2S)-2-amino-3-oxo-4-(phosphonatooxy)butanoate <-> 3-ammonio-2-oxopropyl phosphate(1-) + CO(2) | intracellular | 1.1.1.262 | - | -
MNXR8716_i: pyridoxine 5'-phosphate synthase | H(+) + 2 H2O + pyridoxine 5'-phosphate(2-) + phosphate <-> 3-ammonio-2-oxopropyl phosphate(1-) + 1-deoxy-D-xylulose 5-phosphate(2-) | intracellular | 2.6.99.2 | - | -
MNXR4532_i: Pyridoxamine-5'-phosphate:oxygen oxidoreductase (deaminating) | H2O + pyridoxamine 5'-phosphate(1-) + dioxygen <-> NH4(+) + pyridoxal 5'-phosphate + hydrogen peroxide | intracellular | 1.4.3.5 | - | -
MNXR60414_i: Pyridoxal 5-phosphate synthase | H(+) + pyridoxal 5'-phosphate + 3 H2O + L-glutamate + phosphate <-> D-ribulose 5-phosphate(2-) + L-glutamine zwitterion + D-glyceraldehyde 3-phosphate | intracellular | 4.3.3.6 | pdxT [cauri_0521] or pdxS [cauri_0520] | -
MNXR4538_i: ATP:pyridoxal 5'-phosphotransferase | H(+) + pyridoxal 5'-phosphate + ADP <-> ATP + pyridoxal | intracellular | 2.7.1.35 | pdxY [cauri_1805] or MetaCyc_GMCS_1602_MONOMER | -
MNXR4543_i: pyridoxal-5'-phosphate phosphohydrolase | pyridoxal + phosphate <-> pyridoxal 5'-phosphate + H2O | intracellular | 3.1.3.74 | pdxY [cauri_1805] | -
MNXR4138_i: Pyridoxine 5-phosphate:oxygen oxidoreductase | dioxygen + pyridoxine 5'-phosphate(2-) <-> pyridoxal 5'-phosphate + hydrogen peroxide | intracellular | 1.4.3.5 | - | -
MNXR239_i: O-Phospho-4-hydroxy-L-threonine phospho-lyase (adding water) | H2O + 4-(phosphonooxy)-L-threonine <-> 4-hydroxy-L-threonine + phosphate | intracellular | 4.2.3.1 | thrC [cauri_1732] | -
MNXR32039_i: O-Phospho-4-hydroxy-L-threonine:2-oxoglutarate aminotransferase | 2-oxoglutarate + 4-(phosphonooxy)-L-threonine <-> (R)-3-hydroxy-2-oxo-4-(phosphonatoooxy)butanoate + L-glutamate | intracellular | 2.6.1.52 | serC [cauri_0766] or MetaCyc_GMCS_2035_MONOMER | -
MNXR4160_i: 4-phospho-D-erythronate:NAD+ 2-oxidoreductase | H(+) + NADH(2-) + (R)-3-hydroxy-2-oxo-4-(phosphonatoooxy)butanoate <-> 4-O-phosphonato-D-erythronate(3-) + NAD(+) | intracellular | 1.1.1.290 | MetaCyc_GMCS_338_MONOMER | -
MNXR1822_i: D-erythrose 4-phosphate:NAD+ oxidoreductase | H2O + D-erythrose 4-phosphate(2-) + NAD(+) <-> 2 H(+) + NADH(2-) + 4-O-phosphonato-D-erythronate(3-) | intracellular | 1.2.1.72 | MetaCyc_GMCS_269_MONOMER | -
MNXR56517_i: NAD-dependent threonine 4-phosphate dehydrogenase | 2 H(+) + NADH(2-) + (2S)-2-amino-3-oxo-4-(phosphonatooxy)butanoate <-> 4-(phosphonooxy)-L-threonine + NAD(+) | intracellular | 1.1.1.262 | - | -

Genes: pdxT, pdxS, pdxY, MetaCyc_GMCS_1602_MONOMER, thrC, serC, MetaCyc_GMCS_2035_MONOMER, MetaCyc_GMCS_338_MONOMER, MetaCyc_GMCS_269_MONOMER